. (ModelSEED/MicrobiomeNotebooks), a genome-scale metabolic model of Blautia hansenii DSM 20583: subsystems with one or two reactions
The model file names no subsystems; reactions are grouped by the subsystem or pathway that their identifiers have in BiGG, VMH, KEGG or MetaCyc, so a group may be only a fragment of its pathway.

S-adenosyl-L-methionine cycle I
- S-Ribosylhomocysteine => Homocysteine + 4-5-dihydroxy-2-3-pentanedione in the cytosol. S-ribosylhomocysteine lyase (EC 4.4.1.21), encoded by KPMKPI_05465.

(aminomethyl)phosphonate degradation
- H2O + PPi => 2 Phosphate + H+ in the cytosol. diphosphate phosphohydrolase (EC 3.6.1.1), encoded by KPMKPI_00610.

Taurine and hypotaurine metabolism
- ATP + Acetate <=> ADP + Acetylphosphate in the cytosol. ATP:acetate phosphotransferase (EC 2.7.2.1, 2.7.2.15), encoded by KPMKPI_08210.
- Sulfite + Acetylphosphate => Phosphate + Sulfoacetaldehyde in the cytosol. acetyl-phosphate:sulfite S-acetyltransferase (acyl-phosphate hydrolysing, 2-oxoethyl-forming) (EC 2.3.3.15), no gene assigned.

2-deoxy-D-glucose 6-phosphate degradation
- NAD + 2-Deoxy-D-gluconate <=> NADH + H+ + 3-Dehydro-2-deoxy-D-gluconate in the cytosol. 2-deoxy-D-gluconate 3-dehydrogenase (EC 1.1.1.125), encoded by KPMKPI_02075 or KPMKPI_06130.

Inositol phosphate metabolism
- H2O + Inositol 1-phosphate => Phosphate + L-Inositol in the cytosol. 1D-myo-Inositol 1-phosphate phosphohydrolase (EC 3.1.3.25), encoded by KPMKPI_07640.
- H2O + Inositol 4-phosphate => Phosphate + L-Inositol in the cytosol. 1D-myo-Inositol 4-phosphate phosphohydrolase (EC 3.1.3.25), encoded by KPMKPI_07640.

Phenylalanine metabolism
- NAD + CoA + Acetaldehyde <=> NADH + Acetyl-CoA + H+ in the cytosol. acetaldehyde:NAD+ oxidoreductase (CoA-acetylating) (EC 1.2.1.10), encoded by KPMKPI_05735.
- 2-Oxoglutarate + L-Phenylalanine <=> L-Glutamate + Phenylpyruvate in the cytosol. L-Phenylalanine:2-oxoglutarate aminotransferase (EC 2.6.1.1, 2.6.1.5, 2.6.1.57), encoded by KPMKPI_01760 or KPMKPI_01760 or KPMKPI_00465.

Steroid hormone biosynthesis
- H2O + Estrone 3-sulfate <=> Sulfate + H+ + Estrone in the cytosol. Estrone 3-sulfate sulfohydrolase (EC 3.1.6.1, 3.1.6.2), encoded by KPMKPI_02815 or KPMKPI_02840 or KPMKPI_02850 or KPMKPI_03230.

L-lysine biosynthesis I
- Pyruvate + L-Aspartate4-semialdehyde => 2 H2O + H+ + Dihydrodipicolinate in the cytosol. L-Aspartate-4-semialdehyde hydro-lyase (adding pyruvate and cyclizing) (EC 4.2.1.52), encoded by KPMKPI_13565.

superpathway of phospholipid biosynthesis I (bacteria)
- Glycerol-3-phosphate + strcoa => CoA + 1-octadecanoyl-sn-glycerol 3-phosphate in the cytosol. acyl-CoA:sn-glycerol-3-phosphate 1-O-acyltransferase (EC 2.3.1.15), encoded by KPMKPI_11480.

Carbon fixation in photosynthetic organisms
- Sedoheptulose 1,7-bisphosphate <=> Glycerone-phosphate + D-Erythrose4-phosphate in the cytosol. Sedoheptulose 1,7-bisphosphate D-glyceraldehyde-3-phosphate-lyase (EC 4.1.2.-, 4.1.2.13), encoded by KPMKPI_04385 or KPMKPI_11165.
- D-fructose-6-phosphate + Glyceraldehyde3-phosphate <=> D-Xylulose5-phosphate + D-Erythrose4-phosphate in the cytosol. D-Fructose 6-phosphate:D-glyceraldehyde-3-phosphate glycolaldehyde transferase (EC 2.2.1.1), encoded by KPMKPI_14095 or KPMKPI_14100 or KPMKPI_14095 or KPMKPI_14100.

Biotin metabolism
- ATP + BIOT => PPi + Biotinyl-5-AMP in the cytosol. Biotin:CoA ligase (AMP-forming) (EC 6.2.1.11, 6.3.4.10, 6.3.4.11), encoded by KPMKPI_04335 or KPMKPI_14760.
- Biotinyl-5-AMP + Apo-[carboxylase] <=> AMP + H+ + Holo-[carboxylase] in the cytosol. Biotinyl-5'-AMP:apo-[carboxylase] ligase (AMP-forming) (EC 6.3.4.10, 6.3.4.11, 6.3.4.15), encoded by KPMKPI_04335 or KPMKPI_14760.

superoxide radicals degradation
- O2 + H2O2 => 2 H+ + 2 O2- in the cytosol. Superoxide:superoxide oxidoreductase (EC 1.15.1.1), encoded by KPMKPI_07025.

C5-Branched dibasic acid metabolism
- L-threo-3-Methylaspartate <=> NH3 + Mesaconate in the cytosol. L-threo-3-Methylaspartate ammonia-lyase (EC 4.3.1.2), encoded by KPMKPI_11245.
- L-threo-3-Methylaspartate <=> L-Glutamate in the cytosol. L-threo-3-Methylaspartate carboxy-aminomethylmutase (EC 5.4.99.1), encoded by KPMKPI_11260 and KPMKPI_11250.

superpathway of chorismate metabolism
- H2O + GTP => Formate + H+ + 7,8-Dihydroneopterin 3'-triphosphate in the cytosol. GTP 7,8-8,9-dihydrolase (EC 3.5.4.16), encoded by KPMKPI_06765.

choline-O-sulfate degradation
- H2O + Choline sulfate => Sulfate + H+ + Choline in the cytosol. Choline sulfate sulfohydrolase (EC 3.1.6.6), encoded by KPMKPI_02815 or KPMKPI_02910.

Ubiquinone and other terpenoid-quinone biosynthesis
- 2-Oxoglutarate + L-Tyrosine <=> L-Glutamate + p-hydroxyphenylpyruvate in the cytosol. L-Tyrosine:2-oxoglutarate aminotransferase (EC 2.6.1.1, 2.6.1.5, 2.6.1.57), encoded by KPMKPI_01760 or KPMKPI_01760 or KPMKPI_00465.

rubber biosynthesis
- Isopentenyldiphosphate + Farnesyldiphosphate => PPi + H+ + trans,trans,cis-Geranylgeranyl diphosphate in the cytosol. Farnesyl diphosphate:Isopentenyl diphosphate farnesyl cistransferase (EC 2.5.1.-), encoded by KPMKPI_08515.

glycerol degradation V
- Phosphoenolpyruvate + Glycerone <=> Pyruvate + Glycerone-phosphate in the cytosol. Phosphoenolpyruvate:glycerone phosphotransferase (EC 2.7.1.121), encoded by KPMKPI_04115 or KPMKPI_05305 or KPMKPI_12805.

Glutathione metabolism
- H2O + Cys-Gly <=> Glycine + L-Cysteine in the cytosol. L-cysteinylglycine dipeptidase (EC 3.4.11.1, 3.4.11.2, 3.4.11.23), encoded by KPMKPI_12800 or KPMKPI_14260 or KPMKPI_06660.

adenosylcobalamin biosynthesis II (aerobic)
- S-Adenosyl-L-methionine + UroporphyrinogenIII <=> S-Adenosyl-homocysteine + H+ + Precorrin 1 in the cytosol. S-adenosyl-L-methionine:uroporphyrinogen-III C-methyltransferase (EC 2.1.1.107), encoded by KPMKPI_07670.
- S-Adenosyl-L-methionine + Precorrin 1 <=> S-Adenosyl-homocysteine + Precorrin 2 in the cytosol. S-adenosyl-L-methionine:precorrin-1 C-methyltransferase (EC 2.1.1.107), encoded by KPMKPI_07670.

D-Alanine metabolism
- L-Alanine <=> D-Alanine in the cytosol. alanine racemase (EC 5.1.1.1), encoded by KPMKPI_07410.
- ATP + 2 D-Alanine => ADP + Phosphate + H+ + Ala-Ala in the cytosol. D-AlanineD-Alanine ligase (ADP-forming) (EC 6.3.2.4), encoded by KPMKPI_01675.

Butanoate metabolism
- ATP + CoA + Acetoacetate => PPi + AMP + H+ + Acetoacetyl-CoA in the cytosol. Acetoacetate:CoA ligase (AMP-forming) (EC 6.2.1.16), encoded by KPMKPI_03810.

superpathway of methylglyoxal degradation
- D-Lactate + Ubiquinone-8 => Pyruvate + Ubiquinol-8 in the cytosol. D-lactate dehydrogenase (EC 1.1.-.-, 1.1.2.4, 1.1.5.-), encoded by KPMKPI_08625.

ophiobolin F biosynthesis
- Isopentenyldiphosphate + Geranylgeranyl diphosphate => PPi + H+ + pendp in the cytosol. geranylgeranyl-diphosphate:isopentenyl-diphosphate transtransferase (EC 2.5.1.81), encoded by KPMKPI_06550.

Sulfur metabolism
- 3-phosphoadenylylsulfate + trdrd => Adenosine 3-5-bisphosphate + H+ + Sulfite + trdox in the cytosol. adenosine 3',5'-bisphosphate,sulfite:oxidized-thioredoxin oxidoreductase (3'-phosphoadenosine-5'-phosphosulfate -forming) (EC 1.8.4.8), encoded by KPMKPI_06025 or KPMKPI_13150.
- 3 NADPH + 3 H+ + Sulfite => 3 H2O + 3 NADP + H2S in the cytosol. hydrogen-sulfide:NADP+ oxidoreductase (EC 1.8.1.2, 1.8.2.2), no gene assigned.

long-chain fatty acid activation
- ATP + CoA + ocdca => PPi + AMP + H+ + strcoa in the cytosol. acyl-coenzyme A ligase (EC 6.2.1.3), encoded by KPMKPI_03810.
- ATP + CoA + Myristic acid => PPi + AMP + H+ + Myristoyl-CoA in the cytosol. acyl-coenzyme A ligase (EC 6.2.1.3), encoded by KPMKPI_03810.

Aminobenzoate degradation
- H2O + 4-Nitrophenyl phosphate => Phosphate + PNP in the cytosol. 4-Nitrophenyl phosphate phosphohydrolase (EC 3.1.3.1, 3.1.3.2, 3.1.3.41), encoded by KPMKPI_14145.

superpathway of histidine, purine, and pyrimidine biosynthesis
- S-Dihydroorotate + Ubiquinone-8 => Orotate + Ubiquinol-8 in the cytosol. (S)-dihydroorotate:quinone oxidoreductase (EC 1.3.3.1, 1.3.5.2), encoded by KPMKPI_12090.

Lipopolysaccharide biosynthesis
- UDP-N-acetylglucosamine + H+ + HMA => UDP-3-O-(beta-hydroxymyristoyl)-N-acetylglucosamine + ACP in the cytosol. (R)-3-Hydroxytetradecanoly-[acyl-carrier-protein]:UDP-N-acetyl-glucosamine 3-O-(3-hydroxytetradecanoyl)transferase (EC 2.3.1.129), encoded by KPMKPI_08160 or KPMKPI_10750.

9-decynoate biosynthesis
- ATP + Decanoate + ACP => PPi + AMP + H+ + Decanoyl-ACP in the cytosol. acyl-[acyl-carrier-protein] synthetase  (n-C10:0) (EC 6.2.1.20), encoded by KPMKPI_08160 or KPMKPI_10750.

sedoheptulose bisphosphate bypass
- ATP + Sedoheptulose7-phosphate => ADP + H+ + Sedoheptulose 1,7-bisphosphate in the cytosol. ATP:Sedoheptulose 7-phosphate 1-phosphotransferase (EC 2.7.1.11), encoded by KPMKPI_04405 or KPMKPI_04895 or KPMKPI_11170 or KPMKPI_11940 or KPMKPI_14795.

lactate biosynthesis (archaea)
- Glyceraldehyde3-phosphate => Phosphate + enolaldehyde in the cytosol. RXN-8075, encoded by KPMKPI_04410 or KPMKPI_10480.

thiazole biosynthesis II (aerobic bacteria)
- 1-deoxy-D-xylulose5-phosphate + Iminoglycine + C-terminal Gly-NH-CH(2)-C(O)SH residue => 2 H2O + H+ + (2R,5Z)-4-methyl-5-[2-(phosphonatooxy)ethylidene]-2,5-dihydro-1,3-thiazole-2-carboxylate + C-terminal Gly-Gly residue in the cytosol. thiazole synthase (EC 2.8.1.10), encoded by KPMKPI_13220.
- ATP + C-terminal Gly-Gly residue => PPi + Adenylated-ThiS-Proteins in the cytosol. ATP:[ThiS] adenylyltransferase (EC 2.7.7.73, 2.7.7.M15), encoded by KPMKPI_13225.

reductive acetyl coenzyme A pathway I (homoacetogenic bacteria)
- Acetyl-CoA + Corrinoid-Fe-S-proteins [c0] <=> CoA + CO + CH3-Co(III)FeSP in the cytosol. acetyl-CoA:corrinoid protein O-acetyltransferase (EC 2.3.1.169), encoded by KPMKPI_07875.
- H2O + CO + 2 Oxidizedferredoxin <=> CO2 + 3 H+ + 2 Reducedferredoxin in the cytosol. [c0] (EC 1.2.7.4), encoded by KPMKPI_07885 or KPMKPI_06430.

superpathway of branched chain amino acid biosynthesis
- NADP + (2R)-2,3-dihydroxy-3-methylbutanoate <=> NADPH + H+ + (2S)-2-hydroxy-2-methyl-3-oxobutanoate in the cytosol. (R)-2,3-Dihydroxy-3-methylbutanoate:NADP+ oxidoreductase (isomerizing) (EC 1.1.1.86), encoded by KPMKPI_06085 or KPMKPI_06085.

ATP biosynthesis
- ADP [cytosol] + Phosphate [cytosol] + 4 H+ [extracellular] <=> H2O [cytosol] + ATP [cytosol] + 3 H+ [cytosol]. F(1)-ATPase (EC 3.6.3.14, 7.1.2.2), encoded by KPMKPI_01970 or KPMKPI_13815 or KPMKPI_01960 or KPMKPI_13825 or KPMKPI_01955 or KPMKPI_13820 or KPMKPI_01965 or KPMKPI_01980 or KPMKPI_13840 or KPMKPI_01975 or KPMKPI_13830 or KPMKPI_01985 or KPMKPI_13845 or KPMKPI_01990 or KPMKPI_13850.

thiamine diphosphate biosynthesis I (E. coli)
- 2 H+ + 4-Amino-2-methyl-5-diphosphomethylpyrimidine + (2R,5Z)-4-methyl-5-[2-(phosphonatooxy)ethylidene]-2,5-dihydro-1,3-thiazole-2-carboxylate => CO2 + PPi + Thiamine phosphate in the cytosol. thiamin phosphate synthase (EC 2.5.1.3), encoded by KPMKPI_08020.

thiazole biosynthesis I (facultative anaerobic bacteria)
- NADPH + S-Adenosyl-L-methionine + L-Tyrosine => NADP + L-Methionine + p-Cresol + 5'-Deoxyadenosine + Iminoglycine in the cytosol. [c0] (EC 4.1.99.19), encoded by KPMKPI_13215.
- C15812 + Adenylated-ThiS-Proteins + 2 Reducedferredoxin => AMP + Sulfur-Carrier-Proteins-ThiI + C-terminal Gly-NH-CH(2)-C(O)SH residue + 2 Oxidizedferredoxin in the cytosol. [c0], encoded by KPMKPI_11795.

methylerythritol phosphate pathway I
- H2O + 1-Hydroxy-2-methyl-2-butenyl 4-diphosphate + Oxidized-flavodoxins <=> 2 H+ + 2-C-methyl-D-erythritol2-4-cyclodiphosphate + Reduced-flavodoxins in the cytosol. [c0] (EC 1.17.7.3), encoded by KPMKPI_12495.

Entner-Doudoroff pathway III (semi-phosphorylative)
- H2O + NAD + Glyceraldehyde3-phosphate => NADH + 2 H+ + 3-Phosphoglycerate in the cytosol. RXN-3443 (EC 1.2.1.3), encoded by KPMKPI_11040.

thioredoxin pathway
- NADP + Red-Thioredoxin <=> NADPH + H+ + Ox-Thioredoxin in the cytosol. NADPH-thioredoxin reductase (EC 1.8.1.9), encoded by KPMKPI_02800 or KPMKPI_06030 or KPMKPI_13155.

glycogen degradation I
- Phosphate + Maltotetraose <=> Glucose-1-phosphate + Amylotriose in the cytosol. maltodextrin phosphorylase (EC 2.4.1.1), encoded by KPMKPI_00850 or KPMKPI_14920.

thiazole component of thiamine diphosphate biosynthesis I
- L-Cysteine + Sulfur-Carrier-Proteins-ThiI => L-Alanine + C15812 in the cytosol. cysteine:[ThiI sulfur-carrier protein]-L-cysteine sulfurtransferase desulfurase, encoded by KPMKPI_10515.

tetrahydromethanopterin biosynthesis
- 4-(beta-D-ribofuranosyl)-N-succinylaminobenzene 5'-phosphate <=> Fumarate + (1S)-1-(4-aminophenyl)-1,4-anhydro-5-O-phosphonato-D-ribitol in the cytosol. [c0] (EC 4.3.2.-), encoded by KPMKPI_12435.

Tryptophan metabolism
- 2-Amino-3-carboxymuconate semialdehyde => H2O + Quinolinate in the cytosol. rxn02989, no gene assigned.

aminopropanol phosphate biosynthesis II
- H+ + L-2-Amino-acetoacetate => CO2 + Aminoacetone in the cytosol. L-2-amino-3-oxobutanoate decarboxylation (spontaneous), no gene assigned.

L-lysine degradation VII
- H2O2 + 2-Oxo-6-aminocaproate => H2O + CO2 + 5-Aminopentanoate in the cytosol. RXN-8243, no gene assigned.

coenzyme M biosynthesis I
- Sulfoacetaldehyde + L-Cysteine => 2-(sulfomethyl)thiazolidine-4-carboxylic acid + H2O in the cytosol. sulfomethyl thiazolidine synthase, no gene assigned.
- sulfoethylcysteine + H2O => NH3 + Pyruvate + CoM in the cytosol. coenzyme M synthase, no gene assigned.

Tyrosine metabolism
- H+ + L-Tyrosine => Tyramine + CO2 in the cytosol. L-tyrosine carboxy-lyase (tyramine-forming) (EC 4.1.1.25, 4.1.1.28), no gene assigned.

archaetidylinositol biosynthesis
- Inositol 3-phosphate + 5'-O-[({[(2S)-2,3-bis{[(3R,7R,11R)-3,7,11,15-tetramethylhexadecyl]oxy}propoxy]phosphinato}oxy)phosphinato]cytidine => CMP + H+ + (2S)-2,3-bis{[(3R,7R,11R)-3,7,11,15-tetramethylhexadecyl]oxy}propyl (1S,2R,3S,4S,5R,6R)-2,3,4,6-tetrahydroxy-5-(phosphonatooxy)cyclohexyl phosphate in the cytosol. rxn44994_c0 (EC 2.7.8.39), no gene assigned.
- H2O + (2S)-2,3-bis{[(3R,7R,11R)-3,7,11,15-tetramethylhexadecyl]oxy}propyl (1S,2R,3S,4S,5R,6R)-2,3,4,6-tetrahydroxy-5-(phosphonatooxy)cyclohexyl phosphate => Phosphate + 2,3-O-diphytanyl-sn-glycero-1-phospho-myo-inositol in the cytosol. rxn47256_c0, no gene assigned.